One subsystem of EMBL GEMs Pseudomonas putida PA14H7, a genome-scale metabolic model of Pseudomonas putida PA14H7: 3 reactions and 2 genes.
The model file names no subsystems; reactions are grouped by the subsystem or pathway that their identifiers have in BiGG, VMH, KEGG or MetaCyc, so a group may be only a fragment of its pathway.

1. HSDx, EC 1.1.1.3
   L-Homoserine + NAD+ <-> L-Aspartate 4-semialdehyde + H+ + NADH  (cytosol)
   Genes: WP_038996812.1

2. L-allo-Threonine Aldolase, EC 4.1.2.5
   L-Allo-threonine -> Acetaldehyde + Glycine  (cytosol)
   Genes: WP_038998324.1

3. Threonine aldolase, EC 4.1.2.5
   L-Threonine -> Acetaldehyde + Glycine  (cytosol)
   Genes: WP_038998324.1

Subsystem: Glycine, serine, alanine, and threonine metabolism